AGORA2 Escherichia coli EC1846: Pentose phosphate pathway
Organism: Escherichia coli EC1846
27 reactions and 36 genes.

reaction | equation | compartment | EC | gene rule | PMID
5-dehydro-D-gluconate reductase | 5-Dehydro-D-gluconate + H+ + NADPH <=> D-gluconate + NADP+ | cytosol | 1.1.1.69 | - | -
gluconokinase | ATP + D-gluconate => 6-Phospho-D-gluconate + ADP + H+ | cytosol | 2.7.1.12 | (ECEC1846_RS05240 or WP_000108330.1) or (WP_000108330.1 or ECEC1846_RS05240) | -
6-phosphogluconate dehydratase | 6-Phospho-D-gluconate => 2-Dehydro-3-deoxy-D-gluconate 6-phosphate + H2O | cytosol | 4.2.1.12 | 1005541.3.2293_2.peg | -
2-dehydro-3-deoxy-phosphogluconate aldolase | 2-Dehydro-3-deoxy-D-gluconate 6-phosphate => Glyceraldehyde 3-phosphate + Pyruvate | cytosol | 4.1.2.14 | - | -
2-Deoxy-D-ribose-5-phosphate acetaldehyde-lyase | 2-deoxy-D-ribose 5-phosphate(2-) <=> Acetaldehyde + Glyceraldehyde 3-phosphate | cytosol | 4.1.2.4 | ECEC1846_RS00490 | -
Transaldolase | Glyceraldehyde 3-phosphate + Sedoheptulose 7-phosphate <=> D-Erythrose 4-phosphate + D-Fructose 6-phosphate | cytosol | 2.2.1.2 | 1005541.3.3207_41.peg or 1005541.3.5239_41.peg | -
Sedoheptulose 1,7-bisphosphate D-glyceraldehyde-3-phosphate-lyase | Sedoheptulose 1,7-bisphosphate <=> Dihydroxyacetone phosphate + D-Erythrose 4-phosphate | cytosol | 4.1.2.13 | (ECEC1846_RS07625 or ECEC1846_RS31010) or ECEC1846_RS12200 or WP_000440791.1 | -
Transketolase | D-Erythrose 4-phosphate + D-xylulose 5-phosphate(2-) <=> D-Fructose 6-phosphate + Glyceraldehyde 3-phosphate | cytosol | 2.2.1.1 | 1005541.3.3208_42.peg or 1005541.3.3704_42.peg | -
D-xylulose-5-phosphate:thiamin diphosphate glycolaldehydetransferase | H+ + Thiamine diphosphate + D-xylulose 5-phosphate(2-) <=> alpha,beta-Dihydroxyethyl-ThDP + Glyceraldehyde 3-phosphate | cytosol | - | WP_000006821.1 | -
Transketolase | alpha-D-Ribose 5-phosphate + D-xylulose 5-phosphate(2-) <=> Glyceraldehyde 3-phosphate + Sedoheptulose 7-phosphate | cytosol | 2.2.1.1 | 1005541.3.3208_42.peg or 1005541.3.3704_42.peg | -
ATPSedoheptulose 7-phosphate 1-phosphotransferase | ATP + Sedoheptulose 7-phosphate => ADP + H+ + Sedoheptulose 1,7-bisphosphate | cytosol | 2.7.1.11 | ECEC1846_RS02575 | -
Phosphogluconate Dehydrogenase | 6-Phospho-D-gluconate + NADP+ => CO2 + NADPH + D-ribulose 5-phosphate(2-) | cytosol | 1.1.1.351, 1.1.1.44 | 1005541.3.2588_18.peg | -
Ribulose 5-Phosphate 3-Epimerase | D-ribulose 5-phosphate(2-) <=> D-xylulose 5-phosphate(2-) | cytosol | 5.1.3.1 | WP_000816280.1 or ECEC1846_RS05525 | -
Ribose-5-Phosphate Isomerase | alpha-D-Ribose 5-phosphate <=> D-ribulose 5-phosphate(2-) | cytosol | 5.3.1.6 | - | -
Deoxyribokinase | ATP + 2-deoxy-D-ribose => 2-deoxy-D-ribose 5-phosphate(2-) + ADP + H+ | cytosol | 2.7.1.15 | WP_001300603.1 or WP_000621641.1 or ECEC1846_RS03355 | -
2-Deoxy-D-Ribose 1-Phosphate 1, 5-Phosphomutase Ec:5.4.2.7 | 2-Deoxy-D-ribose 1-phosphate <=> 2-deoxy-D-ribose 5-phosphate(2-) | cytosol | 5.4.2.7 | (WP_000816471.1 or ECEC1846_RS00480) or ECEC1846_RS01345 | -
glucose 6-phosphate dehydrogenase | D-Glucose 6-phosphate + NADP+ => 6-phospho-D-glucono-1,5-lactone + H+ + NADPH | cytosol | - | WP_000301737.1 or ECEC1846_RS14095 | -
6-Phosphogluconolactonase | 6-phospho-D-glucono-1,5-lactone + H2O => 6-Phospho-D-gluconate + H+ | cytosol | 3.1.1.31 | 1005541.3.803_32.peg | -
Glucose dehydrogenase (ubiquinone-8 as acceptor), periplasmatic | D-glucose [periplasm] + H2O [periplasm] + Ubiquinone-8 [cytosol] => D-gluconate [periplasm] + H+ [periplasm] + Ubiquinol-8 [cytosol] | several | - | - | -
ATP:Sedoheptulose 1-Phosphotransferase | Sedoheptulose + ATP <=> Sedoheptulose 1-phosphate + ADP + H+ | cytosol | 2.7.1.3 | ECEC1846_RS02275 | -
L-idonate 5-dehydrogenase | 5-Dehydro-D-gluconate + H+ + NADH <=> L-Idonate + NAD+ | cytosol | 1.1.1.264 | - | -
Phosphopentomutase | alpha-D-Ribose 1-phosphate <=> alpha-D-Ribose 5-phosphate | cytosol | 5.4.2.-, 5.4.2.2, 5.4.2.7 | (WP_000816471.1 or ECEC1846_RS00480) or (ECEC1846_RS16625 or WP_000775783.1) or ECEC1846_RS01345 | -
Phosphoribosylpyrophosphate Synthetase | ATP + alpha-D-Ribose 5-phosphate <=> AMP + H+ + 5-Phospho-alpha-D-ribose 1-diphosphate | cytosol | 2.7.6.1 | ECEC1846_RS17530 or WP_001298109.1 | -
Ribokinase | ATP + D-ribose => ADP + H+ + alpha-D-Ribose 5-phosphate | cytosol | 2.7.1.15 | WP_000621641.1 or WP_001300603.1 or ECEC1846_RS03355 | -
D-Ribulokinase | ATP + D-ribulose => ADP + H+ + D-ribulose 5-phosphate(2-) | cytosol | 2.7.1.47 | (ECEC1846_RS24875 or WP_000951872.1) or (ECEC1846_RS12165 or WP_001195634.1) | -
L-ribulokinase (L-ribulose) | ATP + L-Ribulose => ADP + H+ + L-Ribulose 5-phosphate | cytosol | 2.7.1.16 | WP_000951872.1 or ECEC1846_RS24875 | -
Xylulokinase | ATP + D-xylulose => ADP + H+ + D-xylulose 5-phosphate(2-) | cytosol | 2.7.1.17 | ECEC1846_RS04425 | -